iJNP4SB_ME (SBGlab/PET2PHA): PHAs Metabolism
Organism: Pseudomonas putida KT2440
152 reactions and 11 genes.

- H2O + Crotonoyl_CoA ⇌ R 3 Hydroxybutanoyl CoA in the cytosol. 3 hydroxybutyryl CoA dehydratase, encoded by PP_4817.
- R 3 Hydroxybutanoyl CoA + Pre existent Polyhydroxyalkanoate granule → Coenzyme_A + C40 Medium chain length aliphatic Polyhydroxyalcanoate in the cytosol. Poly 3 hydroxyalkanoate polymerase R 3 Hydroxybutanoyl CoA, encoded by PP_5003 or PP_5005.
- H2O + C40 Medium chain length aliphatic Polyhydroxyalcanoate → H + R 3 Hydroxybutanoate + Pre existent Polyhydroxyalkanoate granule in the cytosol. Poly 3 hydroxyalkanoate depolymerase C40, encoded by PP_5004.
- R Hydroxydecanoyl CoA + Pre existent Polyhydroxyalkanoate granule → Coenzyme_A + C100 Medium chain length aliphatic Polyhydroxyalkanote in the cytosol. Poly 3 hydroxyalkanoate polymerase, encoded by PP_5003 or PP_5005.
- H2O + C100 Medium chain length aliphatic Polyhydroxyalkanote → H + R 3 hydroxydecanoic acid + Pre existent Polyhydroxyalkanoate granule in the cytosol. Poly 3 hydroxyalkanoate depolymerase C100, encoded by PP_5004.
- R 3 Hydroxy 4Z decenoyl CoA + Pre existent Polyhydroxyalkanoate granule → Coenzyme_A + C101 Medium chain length aliphatic Polyhydroxyalkanote in the cytosol. Poly 3 hydroxyalkanoate polymerase, encoded by PP_5003 or PP_5005.
- H2O + C101 Medium chain length aliphatic Polyhydroxyalkanote → H + R 3 Hydroxy 4Z decenic acid + Pre existent Polyhydroxyalkanoate granule in the cytosol. Poly 3 hydroxyalkanoate depolymerase C101, encoded by PP_5004.
- R 3 Hydroxydodecanoyl CoA + Pre existent Polyhydroxyalkanoate granule → Coenzyme_A + C120 Medium chain length Polyhydroxyalkanoate in the cytosol. Poly 3 hydroxyalkanoate polymerase, encoded by PP_5003.
- H2O + C120 Medium chain length Polyhydroxyalkanoate → H + R 3 Hydroxydodecanoic acid + Pre existent Polyhydroxyalkanoate granule in the cytosol. Poly 3 hydroxyalkanoate depolymerase C120, encoded by PP_5004.
- R Hydroxydodecanoyl 5 en CoA + Pre existent Polyhydroxyalkanoate granule → Coenzyme_A + C121 Medium chain length Polylydroxyalkanoate in the cytosol. Poly 3 hydroxyalkanoate polymerase, encoded by PP_5003.
- H2O + C121 Medium chain length Polylydroxyalkanoate → H + R 3 Hydroxydodecanoic 5 en acid + Pre existent Polyhydroxyalkanoate granule in the cytosol. Poly 3 hydroxyalkanoate depolymerase C121, encoded by PP_5004.
- R 3 hydroxy 6Z dodedecenyl CoA + Pre existent Polyhydroxyalkanoate granule → Coenzyme_A + C121d5 Medium chain length Polyhydroxyalkanoate in the cytosol. Poly 3 hydroxyalkanoate polymerase, encoded by PP_5003.
- H2O + C121d5 Medium chain length Polyhydroxyalkanoate → H + R 3 Hydroxydodecanoic 6 en acid + Pre existent Polyhydroxyalkanoate granule in the cytosol. Poly 3 hydroxyalkanoate depolymerase C121d6, encoded by PP_5004.
- R 3 hydroxytetradecanoyl coa + Pre existent Polyhydroxyalkanoate granule → Coenzyme_A + C140 Medium chain length Polylydroxyalkanoate in the cytosol. Poly 3 hydroxyalkanoate polymerase, encoded by PP_5003.
- H2O + C140 Medium chain length Polylydroxyalkanoate → H + R 3 Hydroxytetradecanoic acid + Pre existent Polyhydroxyalkanoate granule in the cytosol. Poly 3 hydroxyalkanoate depolymerase C140, encoded by PP_5004.
- R 3 hydroxy cis myristol 7 eoyl CoA + Pre existent Polyhydroxyalkanoate granule → Coenzyme_A + C141 Medium chain length Polyhydroxyalkanoate in the cytosol. Poly 3 hydroxyalkanoate polymerase, encoded by PP_5003.
- H2O + C141 Medium chain length Polyhydroxyalkanoate → H + R 3 hydroxy cis myristol 7 en + Pre existent Polyhydroxyalkanoate granule in the cytosol. Poly 3 hydroxyalkanoate depolymerase C141, encoded by PP_5004.
- R 3 hydroxy 5Z tetradecenyl CoA + Pre existent Polyhydroxyalkanoate granule → Coenzyme_A + C141 Medium chain length Polyhydroxyalkanoate cis 5 in the cytosol. Poly 3 hydroxyalkanoate polymerase, encoded by PP_5003.
- H2O + C141 Medium chain length Polyhydroxyalkanoate cis 5 → H + R 3 hydroxy 5Z tetradecenic acid + Pre existent Polyhydroxyalkanoate granule in the cytosol. Poly 3 hydroxyalkanoate depolymerase C141, encoded by PP_5004.
- R 3 hydroxy 5Z 8Z tetradecedienyl CoA + Pre existent Polyhydroxyalkanoate granule → Coenzyme_A + C142 Medium chain length Polyhydroxyalkanoate in the cytosol. Poly 3 hydroxyalkanoate polymerase, encoded by PP_5003.
- H2O + C142 Medium chain length Polyhydroxyalkanoate → H + R 3 hydroxy 5Z 8Z tetradecedienic acid + Pre existent Polyhydroxyalkanoate granule in the cytosol. Poly 3 hydroxyalkanoate depolymerase C142, encoded by PP_5004.
- R Hydroxyhexanoyl CoA + Pre existent Polyhydroxyalkanoate granule → Coenzyme_A + C60 Medium chain length aliphatic Polyhydroxyalkanoate in the cytosol. Poly 3 hydroxyalkanoate polymerase, encoded by PP_5003 or PP_5005.
- H2O + C60 Medium chain length aliphatic Polyhydroxyalkanoate → H + R 3 hydroxyhexanoic acid + Pre existent Polyhydroxyalkanoate granule in the cytosol. Poly 3 hydroxyalkanoate depolymerase C60, encoded by PP_5004.
- R Hydroxyoctanoyl CoA + Pre existent Polyhydroxyalkanoate granule → Coenzyme_A + C80 Medium chain length aliphatic Polyhydroxyalkanoate in the cytosol. Poly 3 hydroxyalkanoate polymerase, encoded by PP_5003 or PP_5005.
- H2O + C80 Medium chain length aliphatic Polyhydroxyalkanoate → H + R 3 hydroxyoctanoic acid + Pre existent Polyhydroxyalkanoate granule in the cytosol. Poly 3 hydroxyalkanoate depolymerase C80, encoded by PP_5004.
- R 3 Hydroxpypentoyl CoA + Pre existent Polyhydroxyalkanoate granule → Coenzyme_A + C50 Medium chain length aliphatic Polyhydroxyalkanoate in the cytosol. Poly 3 hydroxyalkanoate polymerase R 3 Hydroxypentanoyl CoA, encoded by PP_5005 or PP_5003.
- H2O + C50 Medium chain length aliphatic Polyhydroxyalkanoate → H + R 3 Hydroxypentanoic acid + Pre existent Polyhydroxyalkanoate granule in the cytosol. Poly 3 hydroxyalkanoate depolymerase C50, encoded by PP_5004.
- R 3 Hydroxyheptanoyl CoA + Pre existent Polyhydroxyalkanoate granule → Coenzyme_A + C70 Medium chain length aliphatic Polyhydroxyalkanoate in the cytosol. Poly 3 hydroxyalkanoate polymerase R 3 Hydroxyheptanoyl CoA, encoded by PP_5005 or PP_5003.
- H2O + C70 Medium chain length aliphatic Polyhydroxyalkanoate → H + R 3 hydroxyheptanoic acid + Pre existent Polyhydroxyalkanoate granule in the cytosol. Poly 3 hydroxyalkanoate depolymerase C70, encoded by PP_5004.
- R 3 Hydroxynonanoyl CoA + Pre existent Polyhydroxyalkanoate granule → Coenzyme_A + C90 Medium chain length aliphatic Polyhydroxyalkanoate in the cytosol. Poly 3 hydroxyalkanoate polymerase R 3 Hydroxynonanoyl CoA, encoded by PP_5005 or PP_5003.
- H2O + C90 Medium chain length aliphatic Polyhydroxyalkanoate → H + R 3 hydroxynonanoic acid + Pre existent Polyhydroxyalkanoate granule in the cytosol. Poly 3 hydroxyalkanoate depolymerase C90, encoded by PP_5004.
- R 3 Hydroxyphenyldecanoyl CoA + Pre existent Polyhydroxyalkanoate granule → Coenzyme_A + C100 Medium chain length phenyl Polyhydroxyalkanoate in the cytosol. Poly 3 hydroxyalkanoate polymerase R 3 Hydroxyphenyldecanoyl CoA, encoded by PP_5003.
- H2O + C100 Medium chain length phenyl Polyhydroxyalkanoate → H + R 3 Hydroxy 10 phenyldecanoic acid + Pre existent Polyhydroxyalkanoate granule in the cytosol. Poly 3 hydroxyalkanoate depolymerase Phenyl C100, encoded by PP_5004.
- R 3 Hydroxyphenylbutanoyl CoA + Pre existent Polyhydroxyalkanoate granule → Coenzyme_A + C40 Medium chain length phenyl Polyhydroxyalkanoate in the cytosol. Poly 3 hydroxyalkanoate polymerase R 3 Hydroxyphenylbutyryl CoA, encoded by PP_5003.
- H2O + C40 Medium chain length phenyl Polyhydroxyalkanoate → H + R 3 Hydroxyphenylbutanoic acid + Pre existent Polyhydroxyalkanoate granule in the cytosol. Poly 3 hydroxyalkanoate depolymerase Phenyl C40, encoded by PP_5004.
- R 3 Hydroxyphenylpentanoyl CoA + Pre existent Polyhydroxyalkanoate granule → Coenzyme_A + C50 Medium chaing length phenyl Polyhydroxyalkanoate in the cytosol. Poly 3 hydroxyalkanoate polymerase R 3 Hydroxyphenylpentanoyl CoA, encoded by PP_5005 or PP_5003.
- H2O + C50 Medium chaing length phenyl Polyhydroxyalkanoate → H + R 3 Hydroxy 5 phenylpentanoic acic + Pre existent Polyhydroxyalkanoate granule in the cytosol. Poly 3 hydroxyalkanoate depolymerase Phenyl C50, encoded by PP_5004.
- R 3 Hydroxyphenylhexanoyl CoA + Pre existent Polyhydroxyalkanoate granule → Coenzyme_A + C60 Medium chaing length phenyl Polyhydroxyalkanoate in the cytosol. Poly 3 hydroxyalkanoate polymerase R 3 Hydroxyphenylhexanoyl CoA, encoded by PP_5003.
- H2O + C60 Medium chaing length phenyl Polyhydroxyalkanoate → H + R 3 Hydroxy 6 phenylhexanoic acid + Pre existent Polyhydroxyalkanoate granule in the cytosol. Poly 3 hydroxyalkanoate depolymerase Phenyl C60, encoded by PP_5004.
- R 3 Hydroxyphenylheptanoyl CoA + Pre existent Polyhydroxyalkanoate granule → Coenzyme_A + C70 Medium chain length phenyl Polyhydroxyalkanoate in the cytosol. Poly 3 hydroxyalkanoate polymerase R 3 Hydroxyphenylheptanoyl CoA, encoded by PP_5003.
- H2O + C70 Medium chain length phenyl Polyhydroxyalkanoate → H + R 3 Hydroxy 7 phenylheptanoic acid + Pre existent Polyhydroxyalkanoate granule in the cytosol. Poly 3 hydroxyalkanoate depolymerase Phenyl C70, encoded by PP_5004.
- R 3 Hydroxyphenyloctanoyl CoA + Pre existent Polyhydroxyalkanoate granule → Coenzyme_A + C80 Medium chain length phenyl Polyhydroxyalkanoate in the cytosol. Poly 3 hydroxyalkanoate polymerase R 3 Hydroxyphenyloctanoyl CoA, encoded by PP_5003.
- H2O + C80 Medium chain length phenyl Polyhydroxyalkanoate → H + R 3 Hydroxy 8 phenyloctanoic acid + Pre existent Polyhydroxyalkanoate granule in the cytosol. Poly 3 hydroxyalkanoate depolymerase Phenyl C80, encoded by PP_5004.
- R 3 Hydroxyphenylnonanoyl CoA + Pre existent Polyhydroxyalkanoate granule → Coenzyme_A + C90 Medium chain length phenyl Polyhydroxyalkanoate in the cytosol. Poly 3 hydroxyalkanoate polymerase R 3 Hydroxyphenylnonanoyl CoA, encoded by PP_5003.
- H2O + C90 Medium chain length phenyl Polyhydroxyalkanoate → H + R 3 Hydroxy 9 phenylnonanoic acid + Pre existent Polyhydroxyalkanoate granule in the cytosol. Poly 3 hydroxyalkanoate depolymerase Phenyl C90, encoded by PP_5004.
- R 3 Hydroxy 4 acetylthiobutanyl CoA + Pre existent Polyhydroxyalkanoate granule → Coenzyme_A + C40 Medium chain length acetylthio Polyhydroxyalkanoate in the cytosol. Poly 3 hydroxyalkanoate polymerase R 3 Hydroxyacetylthiobutanoyl CoA, encoded by PP_5003 or PP_5005.
- H2O + C40 Medium chain length acetylthio Polyhydroxyalkanoate → H + R 3 Hydroxy 4 acetylthiobutanoic acid + Pre existent Polyhydroxyalkanoate granule in the cytosol. Poly 3 hydroxyalkanoate depolymerase Acetylthio C40, encoded by PP_5004.
- R 3 Hydroxy 6 acetylthiohexanoyl CoA + Pre existent Polyhydroxyalkanoate granule → Coenzyme_A + C60 Medium chain length acetylthio Polyhydroxyalkanoate in the cytosol. Poly 3 hydroxyalkanoate polymerase R 3 Hydroxyacetylthiohexanoyl CoA, encoded by PP_5003 or PP_5005.
- H2O + C60 Medium chain length acetylthio Polyhydroxyalkanoate → H + R 3 Hydroxy 6acetylthiohexanoic acid + Pre existent Polyhydroxyalkanoate granule in the cytosol. Poly 3 hydroxyalkanoate depolymerase Acetylthio C60, encoded by PP_5004.
- ATP + Coenzyme_A + R 3 Hydroxy 6acetylthiohexanoic acid → AMP + Diphosphate + R 3 Hydroxy 6 acetylthiohexanoyl CoA in the cytosol. R 3 Hydroxyacid Acyl CoA Synthetase Acetylthio C60, encoded by PP_4549 or PP_4550.
- R 3 Hydroxy 6 acetylthiohexanoyl CoA ⇌ H2O + 6 acetylthiohex 2 enoyl CoA in the cytosol. 3 hydroxyacyl Coa dehydratase 3R 3 hydroxy 6 acetylthiohexanoyl CoA, encoded by PP_4817 or PP_4552.
- H2O + R 3 Hydroxy 6 acetylthiohexanoyl CoA → H + Coenzyme_A + R 3 Hydroxy 6acetylthiohexanoic acid in the cytosol. R hydroxy acetylthio acyl CoA thioesterase Acetylthio C60, encoded by PP_4762.
- R 3 Hydroxydecanoyl acyl carrier protein + Coenzyme_A ⇌ acyl carrier protein + R Hydroxydecanoyl CoA in the cytosol. 3 Hydroxyacyl ACPCoA Transacylase, encoded by PP_1408.
- Coenzyme_A + R 3 Hydroxydodecanoyl acyl carrier protein ⇌ acyl carrier protein + R 3 Hydroxydodecanoyl CoA in the cytosol. 3 Hydroxyacyl ACPCoA Transacylase, encoded by PP_1408.
- Coenzyme_A + R 3 hydroxy cis dodec 5 enoyl acyl carrier protein ⇌ acyl carrier protein + R Hydroxydodecanoyl 5 en CoA in the cytosol. 3 Hydroxyacyl ACPCoA Transacylase, encoded by PP_1408.
- Coenzyme_A + R 3 Hydroxytetradecanoyl acyl carrier protein ⇌ acyl carrier protein + R 3 hydroxytetradecanoyl coa in the cytosol. 3 Hydroxyacyl ACPCoA Transacylase, encoded by PP_1408.
- Coenzyme_A + R 3 hydroxy cis myristol 7 eoyl acyl carrier protein ⇌ acyl carrier protein + R 3 hydroxy cis myristol 7 eoyl CoA in the cytosol. 3 Hydroxyacyl ACPCoA Transacylase, encoded by PP_1408.
- Coenzyme_A + R 3 Hydroxyhexanoyl acyl carrier protein ⇌ acyl carrier protein + R Hydroxyhexanoyl CoA in the cytosol. 3 Hydroxyacyl ACPCoA Transacylase, encoded by PP_1408.
- Coenzyme_A + R 3 Hydroxyoctanoyl acyl carrier protein ⇌ acyl carrier protein + R Hydroxyoctanoyl CoA in the cytosol. 3 Hydroxyacyl ACPCoA Transacylase, encoded by PP_1408.
- R Hydroxyoctanoyl CoA ⇌ H2O + trans Oct 2 enoyl CoA in the cytosol. 3 hydroxyacyl Coa dehydratase 3R 3 hydroxyoctanoyl CoA, encoded by PP_4552 or PP_4817.
- H2O + R Hydroxyoctanoyl CoA → H + Coenzyme_A + R 3 hydroxyoctanoic acid in the cytosol. R hydroxy acyl CoA thioesterase C80, encoded by PP_4762.
- ATP + Coenzyme_A + R 3 hydroxyoctanoic acid → R Hydroxyoctanoyl CoA + AMP + Diphosphate in the cytosol. R 3 Hydroxyacid Acyl CoA Synthetase C80, encoded by (PP_4549 or PP_4550) or PP_0763.
- H + Nicotinamide adenine dinucleotide phosphate reduced + 3 Oxooctanoyl CoA ⇌ NADP+ + R Hydroxyoctanoyl CoA in the cytosol. 3R 3 Hydroxyacyl CoANADP oxidoreductase (EC 1.1.1.36), encoded by PP_1914.
- ATP + Coenzyme_A + R 3 hydroxydecanoic acid → R Hydroxydecanoyl CoA + AMP + Diphosphate in the cytosol. R 3 Hydroxyacid Acyl CoA Synthetase C100, encoded by (PP_4549 or PP_4550) or PP_0763.
- R Hydroxydecanoyl CoA ⇌ H2O + trans Dec 2 enoyl CoA in the cytosol. 3 hydroxyacyl Coa dehydratase 3R 3 hydroxydecanoyl CoA, encoded by PP_4817.
- H2O + R Hydroxydecanoyl CoA → H + Coenzyme_A + R 3 hydroxydecanoic acid in the cytosol. R hydroxy acyl CoA thioesterase C100, encoded by PP_4762.
- ATP + Coenzyme_A + R 3 Hydroxy 4Z decenic acid → AMP + Diphosphate + R 3 Hydroxy 4Z decenoyl CoA in the cytosol. R 3 Hydroxyacid Acyl CoA Synthetase C101, encoded by (PP_4549 or PP_4550) or PP_0763.
- R 3 Hydroxy 4Z decenoyl CoA ⇌ H2O + 2 trans 4 cis decadienoyl CoA in the cytosol. 3 hydroxyacyl Coa dehydratase R 3 hydroxy 4Z decenyl CoA, encoded by PP_4817.
- H2O + R 3 Hydroxy 4Z decenoyl CoA → H + Coenzyme_A + R 3 Hydroxy 4Z decenic acid in the cytosol. R hydroxy phenyl acyl CoA thioesterase C101, encoded by PP_4762.
- ATP + Coenzyme_A + R 3 Hydroxydodecanoic acid → R 3 Hydroxydodecanoyl CoA + AMP + Diphosphate in the cytosol. R 3 Hydroxyacid Acyl CoA Synthetase C120, encoded by (PP_4549 or PP_4550) or PP_0763.
- R 3 Hydroxydodecanoyl CoA ⇌ H2O + trans Dodec 2 enoyl CoA in the cytosol. 3 hydroxyacyl Coa dehydratase 3R 3 hydroxydodecanoyl CoA, encoded by PP_4817.
- H2O + R 3 Hydroxydodecanoyl CoA → H + Coenzyme_A + R 3 Hydroxydodecanoic acid in the cytosol. R hydroxy acyl CoA thioesterase C120, encoded by PP_4762.
- ATP + Coenzyme_A + R 3 Hydroxydodecanoic 5 en acid → R Hydroxydodecanoyl 5 en CoA + AMP + Diphosphate in the cytosol. R 3 Hydroxyacid Acyl CoA Synthetase C121, encoded by (PP_4549 or PP_4550) or PP_0763.
- R Hydroxydodecanoyl 5 en CoA ⇌ H2O + trans cis dodedeca 2 5 dienoyl CoA in the cytosol. 3 hydroxyacyl Coa dehydratase 3R 3 hydroxy 5Z dodedecenyl CoA, encoded by PP_4817.
- H2O + R Hydroxydodecanoyl 5 en CoA → H + Coenzyme_A + R 3 Hydroxydodecanoic 5 en acid in the cytosol. R hydroxy acyl CoA thioesterase C121, encoded by PP_4762.
- ATP + Coenzyme_A + R 3 Hydroxydodecanoic 6 en acid → AMP + Diphosphate + R 3 hydroxy 6Z dodedecenyl CoA in the cytosol. R 3 Hydroxyacid Acyl CoA Synthetase C121d6, encoded by (PP_4549 or PP_4550) or PP_0763.
- R 3 hydroxy 6Z dodedecenyl CoA ⇌ H2O + trans cis dodedec 2 6 dienoyl CoA in the cytosol. 3 hydroxyacyl Coa dehydratase R 3 hydroxy 6Z dodedecenyl CoA, encoded by PP_4817.
- H2O + R 3 hydroxy 6Z dodedecenyl CoA → H + Coenzyme_A + R 3 Hydroxydodecanoic 6 en acid in the cytosol. R hydroxy acyl CoA thioesterase C121d6, encoded by PP_4762.
- ATP + Coenzyme_A + R 3 Hydroxytetradecanoic acid → R 3 hydroxytetradecanoyl coa + AMP + Diphosphate in the cytosol. R 3 Hydroxyacid Acyl CoA Synthetase C140, encoded by (PP_4549 or PP_4550) or PP_0763.
- R 3 hydroxytetradecanoyl coa ⇌ H2O + trans Tetradec 2 enoyl CoA in the cytosol. 3 hydroxyacyl Coa dehydratase 3R 3 hydroxytetradecanoyl CoA, encoded by PP_4817.
- H2O + R 3 hydroxytetradecanoyl coa → H + Coenzyme_A + R 3 Hydroxytetradecanoic acid in the cytosol. R hydroxy acyl CoA thioesterase C140, encoded by PP_4762.
- ATP + Coenzyme_A + R 3 hydroxy cis myristol 7 en → R 3 hydroxy cis myristol 7 eoyl CoA + AMP + Diphosphate in the cytosol. R 3 Hydroxyacid Acyl CoA Synthetase C141, encoded by (PP_4549 or PP_4550) or PP_0763.
- R 3 hydroxy cis myristol 7 eoyl CoA ⇌ H2O + trans cis tetradeca 2 7 dienoyl CoA in the cytosol. 3 hydroxyacyl Coa dehydratase 3R 3 hydroxy 7Z tetradecenyl CoA, encoded by PP_4817.
- H2O + R 3 hydroxy cis myristol 7 eoyl CoA → H + Coenzyme_A + R 3 hydroxy cis myristol 7 en in the cytosol. R hydroxy acyl CoA thioesterase C141, encoded by PP_4762.
- ATP + Coenzyme_A + R 3 hydroxy 5Z tetradecenic acid → AMP + Diphosphate + R 3 hydroxy 5Z tetradecenyl CoA in the cytosol. R 3 Hydroxyacid Acyl CoA Synthetase C141, encoded by (PP_4549 or PP_4550) or PP_0763.
- R 3 hydroxy 5Z tetradecenyl CoA ⇌ H2O + trans cis tetradeca 2 5 dienoyl CoA in the cytosol. 3 hydroxyacyl Coa dehydratase 3R 3 hydroxy 5Z tetradecenyl CoA, encoded by PP_4817.
- H2O + R 3 hydroxy 5Z tetradecenyl CoA → H + Coenzyme_A + R 3 hydroxy 5Z tetradecenic acid in the cytosol. R hydroxy acyl CoA thioesterase C141, encoded by PP_4762.
- ATP + Coenzyme_A + R 3 hydroxy 5Z 8Z tetradecedienic acid → AMP + Diphosphate + R 3 hydroxy 5Z 8Z tetradecedienyl CoA in the cytosol. R 3 Hydroxyacid Acyl CoA Synthetase C142, encoded by (PP_4549 or PP_4550) or PP_0763.
- R 3 hydroxy 5Z 8Z tetradecedienyl CoA ⇌ H2O + trans cis cis tetradec 2 5 8 trienoyl CoA in the cytosol. 3 hydroxyacyl Coa dehydratase 3R 3 hydroxy 5Z 8Z tetradecedienyl CoA, encoded by PP_4817.
- H2O + R 3 hydroxy 5Z 8Z tetradecedienyl CoA → H + Coenzyme_A + R 3 hydroxy 5Z 8Z tetradecedienic acid in the cytosol. R hydroxy acyl CoA thioesterase C142, encoded by PP_4762.
- ATP + Coenzyme_A + R 3 Hydroxyhexadecanoic acid → AMP + Diphosphate + R 3 Hydroxyhexadecanoyl CoA in the cytosol. R 3 Hydroxyacid Acyl CoA Synthetase C160, encoded by PP_0763 or (PP_4549 or PP_4550).
- R 3 Hydroxyhexadecanoyl CoA ⇌ H2O + trans Hexadec 2 enoyl CoA in the cytosol. 3 hydroxyacyl Coa dehydratase 3R 3 hydroxyhexadecanoyl CoA, encoded by PP_4817.
- H2O + R 3 Hydroxyhexadecanoyl CoA → H + Coenzyme_A + R 3 Hydroxyhexadecanoic acid in the cytosol. R hydroxy acyl CoA thioesterase C160, encoded by PP_4762.
- ATP + Coenzyme_A + R 3 Hydroxybutanoate → R 3 Hydroxybutanoyl CoA + AMP + Diphosphate in the cytosol. R 3 Hydroxyacid Acyl CoA Synthetase C40, encoded by (PP_4549 or PP_4550) or PP_0763.
- H2O + R 3 Hydroxybutanoyl CoA → H + Coenzyme_A + R 3 Hydroxybutanoate in the cytosol. R hydroxy acyl CoA thioesterase C40, encoded by PP_4762.
- ATP + Coenzyme_A + R 3 Hydroxypentanoic acid → AMP + Diphosphate + R 3 Hydroxpypentoyl CoA in the cytosol. R 3 Hydroxyacid Acyl CoA Synthetase C50, encoded by (PP_4549 or PP_4550) or PP_0763.
- R 3 Hydroxpypentoyl CoA ⇌ H2O + Pent 2 enoyl CoA in the cytosol. 3 hydroxyacyl Coa dehydratase 3R 3 hydroxypentanoyl CoA, encoded by PP_4817 or PP_4552.
- H2O + R 3 Hydroxpypentoyl CoA → H + Coenzyme_A + R 3 Hydroxypentanoic acid in the cytosol. R hydroxy acyl CoA thioesterase C50, encoded by PP_4762.
- ATP + Coenzyme_A + R 3 hydroxyhexanoic acid → R Hydroxyhexanoyl CoA + AMP + Diphosphate in the cytosol. R 3 Hydroxyacid Acyl CoA Synthetase C60, encoded by (PP_4549 or PP_4550) or PP_0763.
- R Hydroxyhexanoyl CoA ⇌ H2O + trans Hex 2 enoyl CoA in the cytosol. 3 hydroxyacyl Coa dehydratase 3R 3 hydroxyhexanoyl CoA, encoded by PP_4552 or PP_4817.
- H2O + R Hydroxyhexanoyl CoA → H + Coenzyme_A + R 3 hydroxyhexanoic acid in the cytosol. R hydroxy acyl CoA thioesterase C60, encoded by PP_4762.
- ATP + Coenzyme_A + R 3 hydroxyheptanoic acid → AMP + Diphosphate + R 3 Hydroxyheptanoyl CoA in the cytosol. R 3 Hydroxyacid Acyl CoA Synthetase C70, encoded by (PP_4549 or PP_4550) or PP_0763.
- R 3 Hydroxyheptanoyl CoA ⇌ H2O + Hep 2 enoyl CoA in the cytosol. 3 hydroxyacyl Coa dehydratase 3R 3 hydroxyheptanoyl CoA, encoded by PP_4817 or PP_4552.
- H2O + R 3 Hydroxyheptanoyl CoA → H + Coenzyme_A + R 3 hydroxyheptanoic acid in the cytosol. R hydroxy acyl CoA thioesterase C70, encoded by PP_4762.
- ATP + Coenzyme_A + R 3 hydroxynonanoic acid → AMP + Diphosphate + R 3 Hydroxynonanoyl CoA in the cytosol. R 3 Hydroxyacid Acyl CoA Synthetase C90, encoded by (PP_4549 or PP_4550) or PP_0763.
- R 3 Hydroxynonanoyl CoA ⇌ H2O + nona 2 enoyl CoA in the cytosol. 3 hydroxyacyl Coa dehydratase 3R 3 hydroxynonanoyl CoA, encoded by PP_4817 or PP_4552.
- H2O + R 3 Hydroxynonanoyl CoA → H + Coenzyme_A + R 3 hydroxynonanoic acid in the cytosol. R hydroxy acyl CoA thioesterase C90, encoded by PP_4762.
- ATP + Coenzyme_A + R 3 Hydroxy 10 phenyldecanoic acid → AMP + Diphosphate + R 3 Hydroxyphenyldecanoyl CoA in the cytosol. R 3 Hydroxyacid Acyl CoA Synthetase Phenyl C100, encoded by PP_4549 or PP_4550.
- R 3 Hydroxyphenyldecanoyl CoA ⇌ H2O + Phenyl deca 2 enoyl CoA in the cytosol. 3 hydroxyacyl Coa dehydratase 3R 3 hydroxyphenyldecanoyl CoA, encoded by PP_4817.
- H2O + R 3 Hydroxyphenyldecanoyl CoA → H + Coenzyme_A + R 3 Hydroxy 10 phenyldecanoic acid in the cytosol. R hydroxy phenyl acyl CoA thioesterase Phenyl C100, encoded by PP_4762.
- ATP + Coenzyme_A + R 3 Hydroxyphenylbutanoic acid → AMP + Diphosphate + R 3 Hydroxyphenylbutanoyl CoA in the cytosol. R 3 Hydroxyacid Acyl CoA Synthetase Phenyl C40, encoded by PP_4549 or PP_4550.
- R 3 Hydroxyphenylbutanoyl CoA ⇌ H2O + 4 Phenyl but 2 enoyl CoA in the cytosol. 3 hydroxyacyl Coa dehydratase 3R 3 hydroxyphenylbutanoyl CoA, encoded by PP_4817.
- H2O + R 3 Hydroxyphenylbutanoyl CoA → H + Coenzyme_A + R 3 Hydroxyphenylbutanoic acid in the cytosol. R hydroxy phenyl acyl CoA thioesterase Phenyl C40, encoded by PP_4762.
- ATP + Coenzyme_A + R 3 Hydroxy 5 phenylpentanoic acic → AMP + Diphosphate + R 3 Hydroxyphenylpentanoyl CoA in the cytosol. R 3 Hydroxyacid Acyl CoA Synthetase Phenyl C50, encoded by PP_4549 or PP_4550.
- R 3 Hydroxyphenylpentanoyl CoA ⇌ H2O + Phenyl pent 2 enoyl CoA in the cytosol. 3 hydroxyacyl Coa dehydratase 3R 3 hydroxyphenylpentanoyl CoA, encoded by PP_4817 or PP_4552.
- H2O + R 3 Hydroxyphenylpentanoyl CoA → H + Coenzyme_A + R 3 Hydroxy 5 phenylpentanoic acic in the cytosol. R hydroxy phenyl acyl CoA thioesterase Phenyl C50, encoded by PP_4762.
- ATP + Coenzyme_A + R 3 Hydroxy 6 phenylhexanoic acid → AMP + Diphosphate + R 3 Hydroxyphenylhexanoyl CoA in the cytosol. R 3 Hydroxyacid Acyl CoA Synthetase Phenyl C60, encoded by PP_4549 or PP_4550.
- R 3 Hydroxyphenylhexanoyl CoA ⇌ H2O + Phenyl hexa 2 enoyl CoA in the cytosol. 3 hydroxyacyl Coa dehydratase 3R 3 hydroxyphenylhexanoyl CoA, encoded by PP_4817 or PP_4552.
- H2O + R 3 Hydroxyphenylhexanoyl CoA → H + Coenzyme_A + R 3 Hydroxy 6 phenylhexanoic acid in the cytosol. R hydroxy phenyl acyl CoA thioesterase Phenyl C60, encoded by PP_4762.
- ATP + Coenzyme_A + R 3 Hydroxy 7 phenylheptanoic acid → AMP + Diphosphate + R 3 Hydroxyphenylheptanoyl CoA in the cytosol. R 3 Hydroxyacid Acyl CoA Synthetase Phenyl C70, encoded by PP_4549 or PP_4550.
- R 3 Hydroxyphenylheptanoyl CoA ⇌ H2O + Phenyl hepta 2 enoyl CoA in the cytosol. 3 hydroxyacyl Coa dehydratase 3R 3 hydroxyphenylheptanoyl CoA, encoded by PP_4817 or PP_4552.
- H2O + R 3 Hydroxyphenylheptanoyl CoA → H + Coenzyme_A + R 3 Hydroxy 7 phenylheptanoic acid in the cytosol. R hydroxy phenyl acyl CoA thioesterase Phenyl C70, encoded by PP_4762.
- ATP + Coenzyme_A + R 3 Hydroxy 8 phenyloctanoic acid → AMP + Diphosphate + R 3 Hydroxyphenyloctanoyl CoA in the cytosol. R 3 Hydroxyacid Acyl CoA Synthetase Phenyl C80, encoded by PP_4549 or PP_4550.
- R 3 Hydroxyphenyloctanoyl CoA ⇌ H2O + Phenyl octa 2 enoyl CoA in the cytosol. 3 hydroxyacyl Coa dehydratase 3R 3 hydroxyphenyloctanoyl CoA, encoded by PP_4817 or PP_4552.
- H2O + R 3 Hydroxyphenyloctanoyl CoA → H + Coenzyme_A + R 3 Hydroxy 8 phenyloctanoic acid in the cytosol. R hydroxy phenyl acyl CoA thioesterase Phenyl C80, encoded by PP_4762.
- ATP + Coenzyme_A + R 3 Hydroxy 9 phenylnonanoic acid → AMP + Diphosphate + R 3 Hydroxyphenylnonanoyl CoA in the cytosol. R 3 Hydroxyacid Acyl CoA Synthetase Phenyl C90, encoded by PP_4549 or PP_4550.
- R 3 Hydroxyphenylnonanoyl CoA ⇌ H2O + Phenyl nona 2 enoyl CoA in the cytosol. 3 hydroxyacyl Coa dehydratase 3R 3 hydroxyphenylnonanoyl CoA, encoded by PP_4817 or PP_4552.
- H2O + R 3 Hydroxyphenylnonanoyl CoA → H + Coenzyme_A + R 3 Hydroxy 9 phenylnonanoic acid in the cytosol. R hydroxy phenyl acyl CoA thioesterase Phenyl C90, encoded by PP_4762.
- ATP + Coenzyme_A + R 3 Hydroxy 4 acetylthiobutanoic acid → AMP + Diphosphate + R 3 Hydroxy 4 acetylthiobutanyl CoA in the cytosol. R 3 Hydroxyacid Acyl CoA Synthetase Acetylthio C40, encoded by PP_4549 or PP_4550.
- R 3 Hydroxy 4 acetylthiobutanyl CoA ⇌ H2O + 4 acetylthiobut 2 enoyl CoA in the cytosol. 3 hydroxyacyl Coa dehydratase 3R 3 hydroxy 4 acetylthiobutanoyl CoA, encoded by PP_4817.
- H2O + R 3 Hydroxy 4 acetylthiobutanyl CoA → H + Coenzyme_A + R 3 Hydroxy 4 acetylthiobutanoic acid in the cytosol. R hydroxy acetylthio acyl CoA thioesterase Acetylthio C40, encoded by PP_4762.
- H + Nicotinamide adenine dinucleotide phosphate reduced + 3 Oxophenylnonanoyl CoA ⇌ NADP+ + R 3 Hydroxyphenylnonanoyl CoA in the cytosol. R Hydroxyacyl CoANADP oxidoreductase, encoded by PP_1914.
- H + Nicotinamide adenine dinucleotide phosphate reduced + 3 Oxophenyloctanoyl CoA ⇌ NADP+ + R 3 Hydroxyphenyloctanoyl CoA in the cytosol. R Hydroxyacyl CoANADP oxidoreductase, encoded by PP_1914.
- H + Nicotinamide adenine dinucleotide phosphate reduced + 3 Oxophenylheptanoyl CoA ⇌ NADP+ + R 3 Hydroxyphenylheptanoyl CoA in the cytosol. R Hydroxyacyl CoANADP oxidoreductase, encoded by PP_1914.
- H + Nicotinamide adenine dinucleotide phosphate reduced + 3 Oxophenylhexanoyl CoA ⇌ NADP+ + R 3 Hydroxyphenylhexanoyl CoA in the cytosol. R Hydroxyacyl CoANADP oxidoreductase, encoded by PP_1914.
- H + Nicotinamide adenine dinucleotide phosphate reduced + 3 Oxophenylpentanoyl CoA ⇌ NADP+ + R 3 Hydroxyphenylpentanoyl CoA in the cytosol. R Hydroxyacyl CoANADP oxidoreductase, encoded by PP_1914.
- H + Nicotinamide adenine dinucleotide phosphate reduced + 3 Oxophenylbutanoyl CoA ⇌ NADP+ + R 3 Hydroxyphenylbutanoyl CoA in the cytosol. R Hydroxyacyl CoANADP oxidoreductase, encoded by PP_1914.
- H + Nicotinamide adenine dinucleotide phosphate reduced + 3 Oxophenyldecanoyl CoA ⇌ NADP+ + R 3 Hydroxyphenyldecanoyl CoA in the cytosol. R Hydroxyacyl CoANADP oxidoreductase, encoded by PP_1914.
- H + Nicotinamide adenine dinucleotide phosphate reduced + 3 Oxononanoyl CoA ⇌ NADP+ + R 3 Hydroxynonanoyl CoA in the cytosol. 3R 3 Hydroxyacyl CoANADP oxidoreductase, encoded by PP_1914.
- H + Nicotinamide adenine dinucleotide phosphate reduced + 3 oxoheptanoyl CoA ⇌ NADP+ + R 3 Hydroxyheptanoyl CoA in the cytosol. 3R 3 Hydroxyacyl CoANADP oxidoreductase, encoded by PP_1914.
- H + Nicotinamide adenine dinucleotide phosphate reduced + 3 Oxohexanoyl CoA ⇌ NADP+ + R Hydroxyhexanoyl CoA in the cytosol. 3R 3 Hydroxyacyl CoANADP oxidoreductase (EC 1.1.1.36), encoded by PP_1914.
- H + Nicotinamide adenine dinucleotide phosphate reduced + 3 oxo 5Z 8Z tetradec dienyl CoA ⇌ NADP+ + R 3 hydroxy 5Z 8Z tetradecedienyl CoA in the cytosol. R Hydroxyacyl CoANADP oxidoreductase, encoded by PP_1914.
- H + Nicotinamide adenine dinucleotide phosphate reduced + 3 oxo 5Z tetradecenyl CoA ⇌ NADP+ + R 3 hydroxy 5Z tetradecenyl CoA in the cytosol. R Hydroxyacyl CoANADP oxidoreductase, encoded by PP_1914.
- H + Nicotinamide adenine dinucleotide phosphate reduced + 3 oxo 7Z tetradecenyl CoA ⇌ NADP+ + R 3 hydroxy cis myristol 7 eoyl CoA in the cytosol. R Hydroxyacyl CoANADP oxidoreductase, encoded by PP_1914.
- H + Nicotinamide adenine dinucleotide phosphate reduced + 3 Oxotetradecanoyl CoA ⇌ NADP+ + R 3 hydroxytetradecanoyl coa in the cytosol. 3R 3 Hydroxyacyl CoANADP oxidoreductase (EC 1.1.1.36), encoded by PP_1914.
- H + Nicotinamide adenine dinucleotide phosphate reduced + 3 oxo 6Z dodedecenyl CoA ⇌ NADP+ + R 3 hydroxy 6Z dodedecenyl CoA in the cytosol. R Hydroxyacyl CoANADP oxidoreductase, encoded by PP_1914.
- H + Nicotinamide adenine dinucleotide phosphate reduced + 3 oxo 5Z dodedecenyl CoA ⇌ NADP+ + R Hydroxydodecanoyl 5 en CoA in the cytosol. R Hydroxyacyl CoANADP oxidoreductase, encoded by PP_1914.
- H + Nicotinamide adenine dinucleotide phosphate reduced + 3 Oxododecanoyl CoA ⇌ NADP+ + R 3 Hydroxydodecanoyl CoA in the cytosol. R Hydroxyacyl CoANADP oxidoreductase, encoded by PP_1914.
- H + Nicotinamide adenine dinucleotide phosphate reduced + 3 oxo 4Z decenoyl CoA ⇌ NADP+ + R 3 Hydroxy 4Z decenoyl CoA in the cytosol. 3R 3 Hydroxyacyl CoANADP oxidoreductase, encoded by PP_1914.
- H + Nicotinamide adenine dinucleotide phosphate reduced + 3 Oxodecanoyl CoA ⇌ NADP+ + R Hydroxydecanoyl CoA in the cytosol. 3R 3 Hydroxyacyl CoANADP oxidoreductase (EC 1.1.1.36), encoded by PP_1914.
- H + Nicotinamide adenine dinucleotide phosphate reduced + 3 Oxo 6 acetylthiohexanoyl CoA ⇌ NADP+ + R 3 Hydroxy 6 acetylthiohexanoyl CoA in the cytosol. R Hydroxyacyl CoANADP oxidoreductase, encoded by PP_1914.
- H2O + 3 Hydroxy 4 acetylthiobutanyl CoA → H + Coenzyme_A + 3 Hydroxy 4 acetylthiobutanoic acid in the cytosol. 3 Hydroxy 4 Acetylthiobutanoyl CoA Hydrolase, encoded by PP_4762.